Cardiolipin Biosynthesis CL(16:0/18:0/i-18:0/i-18:0) (SMP0636979)

Organism: Rattus norvegicus
Category: Metabolite Pathway / Metabolic
Propagated by homology from SMP0206105

Summary
Cardiolipin (CL) is an important component of the inner mitochondrial membrane where it constitutes about 20% of the total lipid composition. It is essential for the optimal function of numerous enzymes that are involved in mitochondrial energy metabolism (Wikipedia). Cardiolipin biosynthesis occurs mainly in the mitochondria, but there also exists an alternative synthesis route for CDP-diacylglycerol that takes place in the endoplasmic reticulum. This second route may supplement this pathway. All membrane-localized enzymes are coloured dark green in the image. First, dihydroxyacetone phosphate (or glycerone phosphate) from glycolysis is used by the cytosolic enzyme glycerol-3-phosphate dehydrogenase [NAD(+)] to synthesize sn-glycerol 3-phosphate. Second, the mitochondrial outer membrane enzyme glycerol-3-phosphate acyltransferase esterifies an acyl-group to the sn-1 position of sn-glycerol 3-phosphate to form 1-acyl-sn-glycerol 3-phosphate (lysophosphatidic acid or LPA). Third, the enzyme 1-acyl-sn-glycerol-3-phosphate acyltransferase converts LPA into phosphatidic acid (PA or 1,2-diacyl-sn-glycerol 3-phosphate) by esterifying an acyl-group to the sn-2 position of the glycerol backbone. PA is then transferred to the inner mitochondrial membrane to continue cardiolipin synthesis. Fourth, magnesium-dependent phosphatidate cytidylyltransferase catalyzes the conversion of PA into CDP-diacylglycerol. Fifth, CDP-diacylglycerol--glycerol-3-phosphate 3-phosphatidyltransferase synthesizes phosphatidylglycerophosphate (PGP). Sixth, phosphatidylglycerophosphatase and protein-tyrosine phosphatase dephosphorylates PGP to form phosphatidylglycerol (PG). Last, cardiolipin synthase catalyzes the synthesis of cardiolipin by transferring a phosphatidyl group from a second CDP-diacylglycerol to PG. It requires a divalent metal cation cofactor.

References
PMID 15057822, PMID 22673903, PMID 15489334, PMID 15632090